Pentose and glucuronate interconversions in Acetivibrio thermocellus DSM 2360
Subsystem of Ruminiclostridium_9 (cgj-tang/MAMBO_MCMC_run), a genome-scale metabolic model of Acetivibrio thermocellus DSM 2360. It holds 5 reactions and 8 genes.
The model file names no subsystems; reactions are grouped by the subsystem or pathway that their identifiers have in BiGG, VMH, KEGG or MetaCyc, so a group may be only a fragment of its pathway.

1. Xylitol:NAD+ 2-oxidoreductase (D-xylulose-forming) (rxn01385_c0), EC 1.1.1.9
   NAD + Xylitol <=> NADH + H+ + D-Lyxulose  (cytosol_0)
   Genes: fig|572545.3.peg.796

2. D xylose aldose ketose isomerase (rxn01044_c0), EC 5.3.1.5
   Xylose <=> D-Lyxulose  (cytosol_0)
   Genes: fig|572545.3.peg.2968

3. L Arabinose aldose ketose isomerase (rxn01292_c0), EC 5.3.1.4
   L-Arabinose <=> L-Ribulose  (cytosol_0)
   Genes: (fig|572545.3.peg.783) or (fig|572545.3.peg.651)

4. UTP:alpha-D-glucose-1-phosphate uridylyltransferase (rxn00213_c0), EC 2.7.7.9
   UTP + Glucose-1-phosphate <=> PPi + UDP-glucose  (cytosol_0)
   Genes: (fig|572545.3.peg.1127) or (fig|572545.3.peg.1128)

5. UDP glucose NAD 6 oxidoreductase (rxn00211_c0), EC 1.1.1.22
   H2O + 2 NAD + UDP-glucose <=> 2 NADH + 3 H+ + UDPglucuronate  (cytosol_0)
   Genes: (fig|572545.3.peg.1913) or (fig|572545.3.peg.1321)